Path2Models BMID000000140853: Cyanoamino acid metabolism
Organism: Solibacter usitatus (strain Ellin6076)
12 reactions and 24 genes.
The model assigns no subsystems; reactions are grouped by the KEGG pathway of their KEGG reaction, so a group may be only a fragment of its pathway. Arrows are two-way because the pipeline did not curate directions.

1. 5,10-Methylenetetrahydrofolate:glycine hydroxymethyltransferase, EC 2.1.2.1
   (6R)-5,10-methylenetetrahydrofolate + H2O + glycine <-> L-serine + (6S)-5,6,7,8-tetrahydrofolate  (intracellular)
   Genes: Acid_7017 or Acid_0484 or MetaCyc_GHSK_7068_MONOMER

2. alpha-Aminopropiononitrile aminohydrolase, EC 3.5.5.1
   H(+) + 2 H2O + alpha-aminopropionitrile <-> NH4(+) + alanine  (intracellular)
   Genes: Acid_5967

3. L-aspartate:ammonia ligase (AMP-forming), EC 6.3.1.1, 6.3.5.4
   H(+) + diphosphate(3-) + AMP + L-asparagine zwitterion <-> NH4(+) + ATP + L-aspartate(1-)  (intracellular)
   Genes: Acid_6566 or Acid_0272 or Acid_4105 or Acid_4624 or Acid_5610 or Acid_6745 or MetaCyc_GHSK_276_MONOMER or MetaCyc_GHSK_4140_MONOMER or MetaCyc_GHSK_4661_MONOMER or MetaCyc_GHSK_5653_MONOMER or MetaCyc_GHSK_6615_MONOMER

4. L-Asparagine amidohydrolase, EC 3.5.1.1, 3.5.1.38, 3.5.5.4
   NH4(+) + L-aspartate(1-) <-> L-asparagine zwitterion + H2O  (intracellular)
   Genes: Acid_6745 or Acid_0272 or Acid_4105 or Acid_4624 or Acid_5610 or Acid_6566 or MetaCyc_GHSK_6795_MONOMER

5. gamma-Amino-gamma-cyanobutanoate aminohydrolase, EC 3.5.5.1
   2 H2O + gamma-Amino-gamma-cyanobutanoate <-> NH4(+) + glutamate(1-)  (intracellular)
   Genes: Acid_5967

6. (5-Glutamyl)-peptide:amino-acid 5-glutamyltransferase, EC 2.3.2.2
   H2O + gamma-Glutamyl-beta-cyanoalanine <-> H(+) + 3-cyano-L-alaninate + L-glutamate  (intracellular)
   Genes: Acid_2807 or Acid_3929 or Acid_4698 or Acid_6385

7. gamma-Glutamyl-beta-aminopropiononitrile amidohydrolase, EC 2.3.2.2
   H2O + gamma-glutamyl-beta-aminopropiononitrile <-> β-aminopropionitrile + L-glutamate  (intracellular)
   Genes: Acid_2807 or Acid_3929 or Acid_4698 or Acid_6385

8. RXN-5341.c, EC 3.2.1.21
   H2O + linamarin <-> beta-D-glucose + 2-hydroxy-2-methylpropanenitrile  (intracellular)
   Genes: Acid_2660 or Acid_2679 or Acid_5006 or Acid_6936

9. RXN-9674.c, EC 3.2.1.21
   beta-D-glucose + (2R)-2-hydroxy-2-methylbutanenitrile <-> lotaustralin + H2O  (intracellular)
   Genes: Acid_2660 or Acid_2679 or Acid_5006 or Acid_6936

10. RXN-9588.c, EC 3.2.1.-, 3.2.1.21
   H2O + dhurrin <-> beta-D-glucose + (S)-4-hydroxymandelonitrile  (intracellular)
   Genes: Acid_2660 or Acid_2679 or Acid_5006 or Acid_6936

11. amygdalin beta-glucosidase, EC 3.2.1.117, 3.2.1.21
   H2O + (R)-amygdalin <-> (R)-prunasin + D-glucopyranose  (intracellular)
   Genes: Acid_2660 or Acid_2679 or Acid_5006 or Acid_6936

12. (R)-Prunasin beta-D-glucohydrolase, EC 3.2.1.118, 3.2.1.21
   H2O + (R)-prunasin <-> mandelonitrile + D-glucopyranose  (intracellular)
   Genes: Acid_2660 or Acid_2679 or Acid_5006 or Acid_6936